One subsystem of Lactobacillus jensenii JV-V16 (Tjmoutinho/Lactobacillus), a genome-scale metabolic model of Lactobacillus jensenii: 3 reactions and 2 genes.
The model file names no subsystems; reactions are grouped by the subsystem or pathway that their identifiers have in BiGG, VMH, KEGG or MetaCyc, so a group may be only a fragment of its pathway.

- L-Glutamate <-> D-Glutamate in the cytosol. glutamate racemase (EC 5.1.1.3), encoded by 525329_._3_._peg_._1129.
- ATP + D-Glutamate + UDP-N-acetylmuramoyl-L-alanine -> ADP + Phosphate + H+ + UDP-N-acetylmuramoyl-L-alanyl-D-glutamate in the cytosol. UDP-N-acetylmuramoyl-L-alanine:D-glutamate ligase(ADP-forming) (EC 6.3.2.9), encoded by 525329_._3_._peg_._219.
- ATP + L-Alanine + UDP-MurNAc -> ADP + Phosphate + H+ + UDP-N-acetylmuramoyl-L-alanine in the cytosol. UDP-N-acetylmuramate:L-alanine ligase (ADP-forming) (EC 6.3.2.8), no gene assigned.

Genes: 525329_._3_._peg_._219, 525329_._3_._peg_._1129

Subsystem: D-Glutamine and D-glutamate metabolism